SRR9206274.asm1 (Gibbons-Lab/2021_microbiome_course_data): One carbon pool by folate
Organism: an organism or community that the file does not name
3 reactions and 4 genes.
The model file names no subsystems; reactions are grouped by the subsystem or pathway that their identifiers have in BiGG, VMH, KEGG or MetaCyc, so a group may be only a fragment of its pathway.

1. Dihydrofolate reductase (NAD+) (DHFR2i), EC 1.5.1.3
   7,8-Dihydrofolate + H+ + NADH → NAD+ + 5,6,7,8-Tetrahydrofolate  (cytosol)
   Genes: k141_131_203
   KEGG R00936; MetaNetX MNXR97402

2. Glycine cleavage complex (GCCb), EC 2.1.2.10
   S Aminomethyldihydrolipoylprotein CH6NS2X + 5,6,7,8-Tetrahydrofolate → Dihydrolipolprotein H2S2X + 5,10-Methylenetetrahydrofolate + Ammonium  (cytosol)
   Genes: k141_48_120 or (k141_109_29 and k141_48_120)
   KEGG R04125; MetaNetX MNXR100068

3. FGFT_1
   N1-(5-Phospho-D-ribosyl)glycinamide + H2O + 5,10-Methenyltetrahydrofolate → N2-Formyl-N1-(5-phospho-D-ribosyl)glycinamide + 2 H+ + 5,6,7,8-Tetrahydrofolate  (cytosol)
   Genes: k141_110_15